One subsystem of Path2Models BMID000000142157, a genome-scale metabolic model of Corynebacterium pseudotuberculosis PAT10: 2 reactions and 1 gene.
The model assigns no subsystems; reactions are grouped by the KEGG pathway of their KEGG reaction, so a group may be only a fragment of its pathway. Arrows are two-way because the pipeline did not curate directions.

reaction | equation | compartment | EC | gene rule | PMID
Glutathione: 15-HPETE oxidoreductase | 15(S)-HPETE(1-) + 2 glutathione ⇌ glutathione disulfide(2-) + H2O + 15(S)-HETE(1-) | intracellular | 1.11.1.9 | CpPAT10_1731 | -
Glutathione: 5-HPETE oxidoreductase | 2 glutathione + 5(S)-HPTE ⇌ glutathione disulfide(2-) + H2O + 5-hydroxy-6E,8Z,11Z,14Z-icosatetraenoate | intracellular | 1.11.1.9 | CpPAT10_1731 | -

Subsystem: Arachidonic acid metabolism